# Metabolic pathways - Burkholderia humptydooensis FDAARGOS_899 (part 7 of 10)
KEGG pathway bhg01100
Organism: Burkholderia humptydooensis FDAARGOS_899 (Prokaryotes > Bacteria > Betaproteobacteria > Burkholderia)
Projected from a reference pathway through KEGG orthologs, so not all of it need apply to this organism.

Further reactions
- Ubiquinone + NADH + H+ => Ubiquinol + NAD+. Ubiquinone + NADH + H+ + 4 H+ <=> Ubiquinol + NAD+ + 4 H+ (R11945, EC 7.1.1.2). Catalysed by NADH-quinone oxidoreductase subunit A: I6G56_07120; NADH-quinone oxidoreductase subunit B: I6G56_07125, I6G56_18225; NADH-quinone oxidoreductase subunit C: I6G56_07130; NADH-quinone oxidoreductase subunit D: I6G56_07135; NADH-quinone oxidoreductase subunit E: nuoE (I6G56_07140); NADH-quinone oxidoreductase subunit F: nuoF (I6G56_07145); NADH-quinone oxidoreductase subunit G: I6G56_07150; NADH-quinone oxidoreductase subunit H: nuoH (I6G56_07155); NADH-quinone oxidoreductase subunit I: nuoI (I6G56_07160); NADH-quinone oxidoreductase subunit J: I6G56_07165; NADH-quinone oxidoreductase subunit K: nuoK (I6G56_07170); NADH-quinone oxidoreductase subunit L: nuoL (I6G56_07175); NADH-quinone oxidoreductase subunit M: I6G56_07180; NADH-quinone oxidoreductase subunit N: nuoN (I6G56_07185).
- D-Ribose 5-phosphate <=> 5-Phospho-alpha-D-ribose 1-diphosphate. ATP + D-Ribose 5-phosphate <=> AMP + 5-Phospho-alpha-D-ribose 1-diphosphate (R01049, EC 2.7.6.1). Catalysed by ribose-phosphate pyrophosphokinase: I6G56_03990, I6G56_29660.
- Thiosulfate <=> Sulfate. Thiosulfate + 5 H2O + 8 Ferricytochrome c <=> 2 Sulfate + 8 Ferrocytochrome c + 10 H+ (R10151). Catalysed by sulfane dehydrogenase subunit SoxC: soxC (I6G56_25925); S-disulfanyl-L-cysteine oxidoreductase SoxD: I6G56_25930.
- Hydrogen sulfide <=> Sulfur. Hydrogen sulfide + 2 Ferricytochrome c <=> Sulfur + 2 Ferrocytochrome c + 2 H+ (R09499, EC 1.8.2.3). Catalysed by sulfide dehydrogenase [flavocytochrome c] flavoprotein chain: I6G56_25835.
- 2-Oxoadipate <=> Glutaryl-CoA. 2-Oxoadipate + CoA + NAD+ <=> Glutaryl-CoA + CO2 + NADH + H+ (R01933, EC 1.2.1.-). Catalysed by dihydrolipoyl dehydrogenase: lpdA; 2-oxoglutarate dehydrogenase E2 component (dihydrolipoamide succinyltransferase): odhB.
- 3-Dehydroshikimate <=> 3,4-Dihydroxybenzoate. 3-Dehydroshikimate <=> 3,4-Dihydroxybenzoate + H2O (R01627, EC 4.2.1.118). Catalysed by 3-dehydroshikimate dehydratase: I6G56_31110.
- Malonyl-[acyl-carrier protein] + Hexadecanoyl-[acp] <=> 3-Oxostearoyl-[acp]. Hexadecanoyl-[acp] + Malonyl-[acyl-carrier protein] <=> 3-Oxostearoyl-[acp] + Acyl-carrier protein + CO2 (R07762, EC 2.3.1.179). Catalysed by 3-oxoacyl-[acyl-carrier-protein] synthase II: fabF.
- 3-Oxostearoyl-[acp] <=> (3R)-3-Hydroxyoctadecanoyl-[acyl-carrier protein]. 3-Oxostearoyl-[acp] + NADPH + H+ <=> (3R)-3-Hydroxyoctadecanoyl-[acyl-carrier protein] + NADP+ (R07763, EC 1.1.1.100). Catalysed by 3-oxoacyl-[acyl-carrier protein] reductase: I6G56_06145, I6G56_06895, fabG, I6G56_23650.
- (3R)-3-Hydroxyoctadecanoyl-[acyl-carrier protein] <=> (2E)-Octadecenoyl-[acp]. (3R)-3-Hydroxyoctadecanoyl-[acyl-carrier protein] <=> (2E)-Octadecenoyl-[acp] + H2O (R07764, EC 2.3.1.-, 4.2.1.-). Catalysed by 3-hydroxyacyl-[acyl-carrier-protein] dehydratase: fabZ.
- (2E)-Octadecenoyl-[acp] <=> Octadecanoyl-[acyl-carrier protein]. (2E)-Octadecenoyl-[acp] + NADH + H+ <=> Octadecanoyl-[acyl-carrier protein] + NAD+ (R07765, EC 1.3.1.9). Catalysed by enoyl-[acyl-carrier protein] reductase I: fabI.
- Retinol <=> Retinal. Retinol + NAD+ <=> Retinal + NADH + H+ (R02124, EC 1.1.1.1). Catalysed by S-(hydroxymethyl)glutathione dehydrogenase / alcohol dehydrogenase: I6G56_05165; alcohol dehydrogenase, propanol-preferring: I6G56_27605, adhP (I6G56_27720).
- CoA <=> Acyl-carrier protein. CoA + Apo-[acyl-carrier protein] <=> Adenosine 3',5'-bisphosphate + Acyl-carrier protein (R01625, EC 2.7.8.7, 2.7.8.-). Catalysed by holo-[acyl-carrier protein] synthase: I6G56_14355; 4'-phosphopantetheinyl transferase: I6G56_13935, I6G56_28795.
- Acetoacetyl-CoA <=> Acetoacetate. Succinyl-CoA + Acetoacetate <=> Succinate + Acetoacetyl-CoA (R00410, EC 2.8.3.5). Catalysed by 3-oxoacid CoA-transferase subunit A: I6G56_09410; 3-oxoacid CoA-transferase subunit B: I6G56_09415.
- (S)-3-Hydroxybutanoyl-CoA <=> (R)-3-Hydroxybutanoyl-CoA (R03276, EC 5.1.2.3). Catalysed by 3-hydroxyacyl-CoA dehydrogenase / enoyl-CoA hydratase / 3-hydroxybutyryl-CoA epimerase: I6G56_01810.
- (R)-3-Hydroxybutanoyl-CoA <=> Poly-beta-hydroxybutyrate. n (R)-3-Hydroxybutanoyl-CoA <=> Poly-beta-hydroxybutyrate + n CoA (R04254, EC 2.3.1.304). Catalysed by poly[(R)-3-hydroxyalkanoate] polymerase subunit PhaC: phaC (I6G56_11845), I6G56_27770.
- Poly-beta-hydroxybutyrate <=> (R)-3-((R)-3-Hydroxybutanoyloxy)butanoate. Poly-beta-hydroxybutyrate + H2O <=> Poly[(R)-3-hydroxybutanoate]x + (R)-3-((R)-3-Hydroxybutanoyloxy)butanoate (R05118, EC 3.1.1.75). Catalysed by poly(3-hydroxybutyrate) depolymerase: I6G56_06650, I6G56_08940.
- (R)-3-((R)-3-Hydroxybutanoyloxy)butanoate <=> (R)-3-Hydroxybutanoate. (R)-3-((R)-3-Hydroxybutanoyloxy)butanoate + H2O <=> 2 (R)-3-Hydroxybutanoate (R00048, EC 3.1.1.22). Catalysed by hydroxybutyrate-dimer hydrolase: I6G56_16255.
- Crotonoyl-CoA <=> Butanoyl-CoA. Butanoyl-CoA + NAD+ <=> Crotonoyl-CoA + NADH + H+ (R01171, EC 1.3.1.44). Catalysed by enoyl-[acyl-carrier protein] reductase / trans-2-enoyl-CoA reductase (NAD+): I6G56_09070.
- 3-Oxopropanoate <=> beta-Alanine. L-Alanine + 3-Oxopropanoate <=> Pyruvate + beta-Alanine (R00907, EC 2.6.1.18). Catalysed by beta-alanine--pyruvate transaminase: I6G56_15910, I6G56_24295.
- 3-Oxopropanoate <=> beta-Alanine. beta-Alanine + 2-Oxoglutarate <=> 3-Oxopropanoate + L-Glutamate (R00908, EC 2.6.1.19). Catalysed by 4-aminobutyrate aminotransferase: I6G56_30870.
- Propanoyl-CoA <=> Propanoyl phosphate. Propanoyl-CoA + Orthophosphate <=> Propanoyl phosphate + CoA (R00921, EC 2.3.1.8). Catalysed by phosphate acetyltransferase: I6G56_27775.
- Propanoyl-CoA <=> 2-Methylacetoacetyl-CoA. Propanoyl-CoA + Acetyl-CoA <=> CoA + 2-Methylacetoacetyl-CoA (R00927, EC 2.3.1.16). Catalysed by acetyl-CoA acyltransferase: I6G56_12450, I6G56_04440.
- Propanoyl-CoA <=> Enzyme N6-(S-propyldihydrolipoyl)lysine. Propanoyl-CoA + Enzyme N6-(dihydrolipoyl)lysine <=> CoA + Enzyme N6-(S-propyldihydrolipoyl)lysine (R10998, EC 2.3.1.168). Catalysed by 2-oxoisovalerate dehydrogenase E2 component (dihydrolipoyl transacylase): I6G56_28825, I6G56_30020.
- 2,5-Dichloro-4-oxohex-2-enedioate <=> 2,5-Dichloro-carboxymethylenebut-2-en-4-olide. 2,5-Dichloro-carboxymethylenebut-2-en-4-olide + H2O <=> 2,5-Dichloro-4-oxohex-2-enedioate (R06835, EC 3.1.1.45). Catalysed by carboxymethylenebutenolidase: I6G56_19425, I6G56_26410.
- L-Glutamate <=> L-Glutamine. L-Glutamine + H2O <=> L-Glutamate + Ammonia (R00256, EC 3.5.1.2, 6.3.5.5). Catalysed by glutaminase: I6G56_24950; carbamoyl-phosphate synthase large subunit: carB; carbamoyl-phosphate synthase small subunit: carA.
- L-Glutamate <=> D-Glutamate (R00260, EC 5.1.1.3). Catalysed by glutamate racemase: I6G56_31300.
- 2-Oxoglutarate <=> L-Glutamate. 2 L-Glutamate + NADP+ <=> L-Glutamine + 2-Oxoglutarate + NADPH + H+ (R00114, EC 1.4.1.13). Catalysed by glutamate synthase (NADPH) large chain: I6G56_18760; glutamate synthase (NADPH) small chain: I6G56_18755.
- L-Glutamate <=> (S)-1-Pyrroline-5-carboxylate. (S)-1-Pyrroline-5-carboxylate + NAD+ + 2 H2O <=> L-Glutamate + NADH + H+ (R00707, EC 1.2.1.88). Catalysed by RHH-type transcriptional regulator, proline utilization regulon repressor / proline dehydrogenase / delta 1-pyrroline-5-carboxylate dehydrogenase: putA.
- 2-Oxoglutarate <=> L-Glutamate. L-Glutamate + NAD+ + H2O <=> 2-Oxoglutarate + Ammonia + NADH + H+ (R00243, EC 1.4.1.3). Catalysed by glutamate dehydrogenase (NAD(P)+): I6G56_17280.
- Glyoxylate <=> 2-Hydroxy-3-oxopropanoate. 2 Glyoxylate <=> 2-Hydroxy-3-oxopropanoate + CO2 (R00013, EC 4.1.1.47). Catalysed by tartronate-semialdehyde synthase: gcl (I6G56_12315).
- 2-Hydroxy-3-oxopropanoate <=> 2-Dehydro-3-deoxy-D-glucarate. 2-Hydroxy-3-oxopropanoate + Pyruvate <=> 2-Dehydro-3-deoxy-D-glucarate (R03277, EC 4.1.2.20). Catalysed by 2-dehydro-3-deoxyglucarate aldolase: I6G56_02195.
- Glyoxylate <=> Glycolate. Glycolate + NADP+ <=> Glyoxylate + NADPH + H+ (R00465, EC 1.1.1.79). Catalysed by glyoxylate/hydroxypyruvate/2-ketogluconate reductase: I6G56_11545, I6G56_14525; glyoxylate/hydroxypyruvate reductase: I6G56_03125.
- L-erythro-4-Hydroxyglutamate <=> L-1-Pyrroline-3-hydroxy-5-carboxylate. L-1-Pyrroline-3-hydroxy-5-carboxylate + NAD+ + 2 H2O <=> L-erythro-4-Hydroxyglutamate + NADH + H+ (R04444, EC 1.2.1.88). Catalysed by RHH-type transcriptional regulator, proline utilization regulon repressor / proline dehydrogenase / delta 1-pyrroline-5-carboxylate dehydrogenase: putA.
- L-erythro-4-Hydroxyglutamate <=> L-1-Pyrroline-3-hydroxy-5-carboxylate. L-1-Pyrroline-3-hydroxy-5-carboxylate + NADP+ + 2 H2O <=> L-erythro-4-Hydroxyglutamate + NADPH + H+ (R04445, EC 1.2.1.88). Catalysed by RHH-type transcriptional regulator, proline utilization regulon repressor / proline dehydrogenase / delta 1-pyrroline-5-carboxylate dehydrogenase: putA.
- L-erythro-4-Hydroxyglutamate <=> L-4-Hydroxyglutamate semialdehyde. L-erythro-4-Hydroxyglutamate + NADH + H+ <=> L-4-Hydroxyglutamate semialdehyde + NAD+ + H2O (R05051, EC 1.2.1.88). Catalysed by RHH-type transcriptional regulator, proline utilization regulon repressor / proline dehydrogenase / delta 1-pyrroline-5-carboxylate dehydrogenase: putA.
- (4R)-4-Hydroxy-2-oxoglutarate <=> L-erythro-4-Hydroxyglutamate. D-Aspartate + (4R)-4-Hydroxy-2-oxoglutarate <=> Oxaloacetate + L-erythro-4-Hydroxyglutamate (R05053, EC 2.6.1.21). Catalysed by D-alanine transaminase: I6G56_03480.
- Glyoxylate <=> Glycolate. Glycolate + Acceptor <=> Glyoxylate + Reduced acceptor (R00476, EC 1.1.99.14). Catalysed by glycolate dehydrogenase FAD-linked subunit: I6G56_16885; glycolate dehydrogenase FAD-binding subunit: glcE; glycolate dehydrogenase iron-sulfur subunit: glcF.
- Pyridoxine <=> Pyridoxine phosphate. ATP + Pyridoxine <=> ADP + Pyridoxine phosphate (R01909, EC 2.7.1.35). Catalysed by pyridoxine kinase: pdxY (I6G56_14220).
- Hydroxypyruvate <=> 2-Hydroxy-3-oxopropanoate (R01394, EC 5.3.1.22). Catalysed by hydroxypyruvate isomerase: hyi (I6G56_12320).
- Glycine <=> L-2-Amino-3-oxobutanoic acid. Acetyl-CoA + Glycine <=> CoA + L-2-Amino-3-oxobutanoic acid (R00371, EC 2.3.1.29). Catalysed by glycine C-acetyltransferase: I6G56_29265.
- Glycine <=> L-Threonine. L-Threonine <=> Glycine + Acetaldehyde (R00751, EC 4.1.2.48). Catalysed by threonine aldolase: ltaE (I6G56_30660).
- L-Threonine <=> L-2-Amino-3-oxobutanoic acid. L-Threonine + NAD+ <=> L-2-Amino-3-oxobutanoic acid + NADH + H+ (R01465, EC 1.1.1.103). Catalysed by threonine 3-dehydrogenase: tdh (I6G56_29270).
- Ammonia <=> Carbamoyl phosphate. ATP + Ammonia + HCO3- <=> ADP + Carbamoyl phosphate + H2O (R00150, EC 2.7.2.2). Catalysed by carbamate kinase: arcC (I6G56_10590).
- alpha-Aminopropiononitrile <=> Alanine. alpha-Aminopropiononitrile + 2 H2O <=> Alanine + Ammonia (R03542, EC 3.5.5.1). Catalysed by nitrilase: I6G56_18495.
- gamma-Amino-gamma-cyanobutanoate <=> Glutamate. gamma-Amino-gamma-cyanobutanoate + 2 H2O <=> Glutamate + Ammonia (R01887, EC 3.5.5.1). Catalysed by nitrilase: I6G56_18495.
- Pyruvate <=> (S)-Lactate. (S)-Lactate + 2 Ferricytochrome c <=> Pyruvate + 2 Ferrocytochrome c + 2 H+ (R00196, EC 1.1.2.3). Catalysed by L-lactate dehydrogenase (cytochrome): I6G56_20190, I6G56_30035.
- Acetate <=> Acetyl adenylate. ATP + Acetate <=> Diphosphate + Acetyl adenylate (R00316, EC 6.2.1.1). Catalysed by acetyl-CoA synthetase: I6G56_08635, I6G56_25015, acs.
- Acetyl adenylate <=> Acetyl-CoA. Acetyl adenylate + CoA <=> AMP + Acetyl-CoA (R00236, EC 6.2.1.1). Catalysed by acetyl-CoA synthetase: I6G56_08635, I6G56_25015, acs.
- Acetaldehyde <=> Acetate. Acetaldehyde + NAD+ + H2O <=> Acetate + NADH + H+ (R00710, EC 1.2.1.3). Catalysed by aldehyde dehydrogenase (NAD+): I6G56_06150, I6G56_11680.
- Acetaldehyde <=> Acetate. Acetaldehyde + NADP+ + H2O <=> Acetate + NADPH + H+ (R00711, EC 1.2.1.-). Catalysed by aldehyde dehydrogenase: I6G56_19875.
- Phosphonoacetaldehyde <=> Phosphonoacetate. Phosphonoacetaldehyde + NAD+ + H2O <=> Phosphonoacetate + NADH + H+ (R04251, EC 1.2.1.-). Catalysed by phosphonoacetaldehyde dehydrogenase: phnY (I6G56_31160).
- Phosphonoacetate <=> Acetate. Phosphonoacetate + H2O <=> Acetate + Orthophosphate (R00318, EC 3.11.1.2). Catalysed by phosphonoacetate hydrolase: phnA (I6G56_31155).
- Methylphosphonate <=> alpha-D-Ribose 1-methylphosphonate 5-triphosphate. ATP + Methylphosphonate <=> alpha-D-Ribose 1-methylphosphonate 5-triphosphate + Adenine (R10185, EC 2.7.8.37). Catalysed by alpha-D-ribose 1-methylphosphonate 5-triphosphate synthase subunit PhnL: phnL (I6G56_16930); alpha-D-ribose 1-methylphosphonate 5-triphosphate synthase subunit PhnI: I6G56_16945; alpha-D-ribose 1-methylphosphonate 5-triphosphate synthase subunit PhnH: phnH (I6G56_16950); alpha-D-ribose 1-methylphosphonate 5-triphosphate synthase subunit PhnG: phnG (I6G56_16955).
- alpha-D-Ribose 1-methylphosphonate 5-triphosphate <=> alpha-D-Ribose 1-methylphosphonate 5-phosphate. alpha-D-Ribose 1-methylphosphonate 5-triphosphate + H2O <=> alpha-D-Ribose 1-methylphosphonate 5-phosphate + Diphosphate (R10186, EC 3.6.1.63). Catalysed by alpha-D-ribose 1-methylphosphonate 5-triphosphate diphosphatase: I6G56_16925.
- alpha-D-Ribose 1-methylphosphonate 5-phosphate <=> alpha-D-Ribose 1,2-cyclic phosphate 5-phosphate. alpha-D-Ribose 1-methylphosphonate 5-phosphate + S-Adenosyl-L-methionine + Reduced acceptor <=> alpha-D-Ribose 1,2-cyclic phosphate 5-phosphate + Methane + L-Methionine + 5'-Deoxyadenosine + Acceptor (R10204, EC 4.7.1.1). Catalysed by alpha-D-ribose 1-methylphosphonate 5-phosphate C-P lyase: I6G56_16940.
- D-Ribose 1,5-bisphosphate <=> 5-Phospho-alpha-D-ribose 1-diphosphate. D-Ribose 1,5-bisphosphate + ATP <=> 5-Phospho-alpha-D-ribose 1-diphosphate + ADP (R06836, EC 2.7.4.23). Catalysed by ribose 1,5-bisphosphokinase: phnN (I6G56_16970).
- Pyruvate <=> (R)-Lactate. (R)-Lactate + 2 Ferricytochrome c <=> Pyruvate + 2 Ferrocytochrome c + 2 H+ (R00197, EC 1.1.2.4). Catalysed by D-lactate dehydrogenase (cytochrome): I6G56_16880, I6G56_21365.
- Acetyl phosphate <=> Acetate. Acetyl phosphate + H2O <=> Acetate + Orthophosphate (R00317, EC 3.6.1.7). Catalysed by acylphosphatase: I6G56_30190.
- Pyruvate <=> Acetyl-CoA. Pyruvate + CoA + NAD+ <=> Acetyl-CoA + CO2 + NADH + H+ (R00209, EC 1.2.1.104). Catalysed by pyruvate dehydrogenase E1 component: aceE (I6G56_13695), mdeB (I6G56_31940); dihydrolipoyl dehydrogenase: lpdA; pyruvate dehydrogenase E2 component (dihydrolipoyllysine-residue acetyltransferase): I6G56_12085, aceF (I6G56_13690).
- Pyruvate <=> (R)-Lactate. (R)-Lactate + NAD+ <=> Pyruvate + NADH + H+ (R00704, EC 1.1.1.28). Catalysed by D-lactate dehydrogenase: I6G56_16325.
- Pyruvate <=> L-Cysteine. L-Cysteine + H2O <=> Hydrogen sulfide + Pyruvate + Ammonia (R00782, EC 4.4.1.13). Catalysed by cysteine-S-conjugate beta-lyase: I6G56_11805.
- L-Cystine <=> Thiocysteine. L-Cystine + H2O <=> Pyruvate + Ammonia + Thiocysteine (R02408, EC 4.4.1.13). Catalysed by cysteine-S-conjugate beta-lyase: I6G56_11805.
- Pyruvate <=> D-Alanine. D-Alanine + 2-Oxoglutarate <=> Pyruvate + D-Glutamate (R01148, EC 2.6.1.21). Catalysed by D-alanine transaminase: I6G56_03480.
- D-Alanine <=> D-Alanyl-D-alanine. ATP + 2 D-Alanine <=> ADP + Orthophosphate + D-Alanyl-D-alanine (R01150, EC 6.3.2.4). Catalysed by D-alanine-D-alanine ligase: I6G56_17935.
- Pyruvate <=> D-Alanine. D-Amino acid + Pyruvate <=> 2-Oxo acid + D-Alanine (R01344, EC 2.6.1.21). Catalysed by D-alanine transaminase: I6G56_03480.
- Pyruvate <=> Mercaptopyruvate. Mercaptopyruvate + Thioredoxin <=> Hydrogen sulfide + Pyruvate + Thioredoxin disulfide (R03105, EC 2.8.1.2). Catalysed by thiosulfate/3-mercaptopyruvate sulfurtransferase: I6G56_26405.
- L-Cysteine <=> D-Cysteine (R00903, EC 5.1.1.10). Catalysed by amino-acid racemase: I6G56_21740.
- L-Cysteine + [Enzyme]-cysteine <=> [Enzyme]-S-sulfanylcysteine. [Enzyme]-cysteine + L-Cysteine <=> [Enzyme]-S-sulfanylcysteine + L-Alanine (R07460, EC 2.8.1.7). Catalysed by cysteine desulfurase: I6G56_13640.
- Phosphoenolpyruvate <=> Pyruvate. Nucleoside triphosphate + Pyruvate <=> NDP + Phosphoenolpyruvate (R02320, EC 2.7.1.40). Catalysed by pyruvate kinase: pyk.
- Oxaloacetate <=> L-Aspartate. L-Aspartate + H2O + Oxygen <=> Oxaloacetate + Ammonia + Hydrogen peroxide (R00357, EC 1.4.3.16). Catalysed by L-aspartate oxidase: nadB.
- 2-Oxoglutarate <=> Succinyl-CoA. 2-Oxoglutarate + CoA + NAD+ <=> Succinyl-CoA + CO2 + NADH + H+ (R08549, EC 1.2.1.105). Catalysed by 2-oxoglutarate dehydrogenase E1 component: I6G56_09625; dihydrolipoyl dehydrogenase: lpdA; 2-oxoglutarate dehydrogenase E2 component (dihydrolipoamide succinyltransferase): odhB.
- D-Glutamate <=> D-Glutamine. D-Glutamine + H2O <=> D-Glutamate + Ammonia (R01579, EC 3.5.1.2). Catalysed by glutaminase: I6G56_24950.
- L-Glutamine <=> D-Glutamine (R00579, EC 5.1.1.10). Catalysed by amino-acid racemase: I6G56_21740.
- (3S)-Citramalyl-CoA <=> Itaconyl-CoA. (3S)-Citramalyl-CoA <=> Itaconyl-CoA + H2O (R02491, EC 4.2.1.56). Catalysed by itaconyl-CoA hydratase: I6G56_32450.
- (3S)-Citramalyl-CoA <=> (S)-2-Methylmalate. Succinyl-CoA + (S)-2-Methylmalate <=> Succinate + (3S)-Citramalyl-CoA (R03154, EC 2.8.3.22). Catalysed by itaconate CoA-transferase: I6G56_08975.
- trans,trans-Farnesyl diphosphate <=> Squalene. 2 trans,trans-Farnesyl diphosphate + NADPH + H+ <=> Squalene + 2 Diphosphate + NADP+ (R06223, EC 2.5.1.21). Catalysed by farnesyl-diphosphate farnesyltransferase: I6G56_30625.
- Long-chain acyl-[acyl-carrier protein] <=> 5'-Methylthioadenosine. Acyl-[acyl-carrier protein] + S-Adenosyl-L-methionine <=> Acyl-carrier protein + 5'-Methylthioadenosine + N-Acyl-L-homoserine lactone (R08940, EC 2.3.1.184). Catalysed by acyl homoserine lactone synthase: I6G56_01105, bspI1 (I6G56_23555); acyl homoserine lactone synthase: I6G56_20145.
- 5'-S-Methyl-5'-thioinosine <=> S-Methyl-5-thio-D-ribose 1-phosphate. 5'-S-Methyl-5'-thioinosine + Orthophosphate <=> Hypoxanthine + S-Methyl-5-thio-D-ribose 1-phosphate (R09668, EC 2.4.2.44). Catalysed by 5'-methylthioinosine phosphorylase: I6G56_28390.
- Succinate semialdehyde <=> 2,4-Dihydroxyhept-2-enedioate. Succinate semialdehyde + Pyruvate <=> 2,4-Dihydroxyhept-2-enedioate (R01647, EC 4.1.2.52). Catalysed by 4-hydroxy-2-oxoheptanedioate aldolase: hpaI (I6G56_24610).
- 4-Hydroxybutanoic acid <=> Succinate semialdehyde. 4-Hydroxybutanoic acid + NAD+ <=> Succinate semialdehyde + NADH + H+ (R01644, EC 1.1.1.61). Catalysed by 4-hydroxybutyrate dehydrogenase: I6G56_09160.
- 2-Methylpropanoyl-CoA <=> 2-Methylprop-2-enoyl-CoA. 2-Methylpropanoyl-CoA + Acceptor <=> 2-Methylprop-2-enoyl-CoA + Reduced acceptor (R02661, EC 1.3.8.7). Catalysed by acyl-CoA dehydrogenase: I6G56_01260, I6G56_04255, I6G56_07230, I6G56_08980, I6G56_27270, I6G56_28175, I6G56_28250.
- 2-Methylprop-2-enoyl-CoA <=> (S)-3-Hydroxyisobutyryl-CoA. 2-Methylprop-2-enoyl-CoA + H2O <=> (S)-3-Hydroxyisobutyryl-CoA (R04224, EC 4.2.1.17). Catalysed by enoyl-CoA hydratase: I6G56_18040; 3-hydroxyacyl-CoA dehydrogenase / enoyl-CoA hydratase / 3-hydroxybutyryl-CoA epimerase: I6G56_01810.
- (S)-3-Hydroxyisobutyrate <=> (S)-Methylmalonate semialdehyde. (S)-3-Hydroxyisobutyrate + NAD+ <=> (S)-Methylmalonate semialdehyde + NADH + H+ (R05066, EC 1.1.1.31). Catalysed by 3-hydroxyisobutyrate dehydrogenase: mmsB (I6G56_25005), I6G56_28785.
- (S)-Methylmalonate semialdehyde <=> Propanoyl-CoA. (S)-Methylmalonate semialdehyde + CoA + NAD+ <=> Propanoyl-CoA + CO2 + NADH + H+ (R00935, EC 1.2.1.27). Catalysed by malonate-semialdehyde dehydrogenase (acetylating) / methylmalonate-semialdehyde dehydrogenase: I6G56_01430, I6G56_24290, I6G56_25010.
- (S)-Methylmalonate semialdehyde <=> Methylmalonate. (S)-Methylmalonate semialdehyde + NAD+ + H2O <=> Methylmalonate + NADH + H+ (R03869, EC 1.2.1.3). Catalysed by aldehyde dehydrogenase (NAD+): I6G56_06150, I6G56_11680.
- (S)-Methylmalonate semialdehyde <=> L-3-Aminoisobutanoate. L-Alanine + (S)-Methylmalonate semialdehyde <=> Pyruvate + L-3-Aminoisobutanoate (R04187, EC 2.6.1.18). Catalysed by beta-alanine--pyruvate transaminase: I6G56_15910, I6G56_24295.
- 2-Methylpropanoyl-CoA <=> [Dihydrolipoyllysine-residue (2-methylpropanoyl)transferase] S-(2-methylpropanoyl)dihydrolipoyllysine. 2-Methylpropanoyl-CoA + Enzyme N6-(dihydrolipoyl)lysine <=> CoA + [Dihydrolipoyllysine-residue (2-methylpropanoyl)transferase] S-(2-methylpropanoyl)dihydrolipoyllysine (R02662, EC 2.3.1.168). Catalysed by 2-oxoisovalerate dehydrogenase E2 component (dihydrolipoyl transacylase): I6G56_28825, I6G56_30020.
- D-Phenylalanine <=> Phenylpyruvate. D-Phenylalanine + H2O + Quinone <=> Phenylpyruvate + Ammonia + Hydroquinone (R01374, EC 1.4.5.1). Catalysed by D-amino-acid dehydrogenase: I6G56_14835, I6G56_18740, I6G56_29885.
- Phenylpyruvate <=> 2-Hydroxyphenylacetate. Phenylpyruvate + Oxygen <=> 2-Hydroxyphenylacetate + CO2 (R01372, EC 1.13.11.27). Catalysed by 4-hydroxyphenylpyruvate dioxygenase: hppD, I6G56_22090.
- D-Phenylalanine <=> Phenylpyruvate. D-Phenylalanine + 2-Oxoglutarate <=> Phenylpyruvate + D-Glutamate (R01582, EC 2.6.1.21). Catalysed by D-alanine transaminase: I6G56_03480.
- 2-Phenylacetamide <=> Phenylacetic acid. 2-Phenylacetamide + H2O <=> Phenylacetic acid + Ammonia (R02540, EC 3.5.1.4). Catalysed by amidase: I6G56_06975, I6G56_19430, I6G56_23390, I6G56_23425, I6G56_32380.
- Phenylacetic acid <=> Phenylacetaldehyde. Phenylacetaldehyde + NAD+ + H2O <=> Phenylacetic acid + NADH + H+ (R02536, EC 1.2.1.39). Catalysed by phenylacetaldehyde dehydrogenase: I6G56_01750, I6G56_23640.
- 3-Fumarylpyruvate <=> Fumarate + Pyruvate. 3-Fumarylpyruvate + H2O <=> Fumarate + Pyruvate (R01085, EC 3.7.1.20). Catalysed by fumarylpyruvate hydrolase: I6G56_22915.
- L-Phenylalanine <=> 2-Phenylacetamide. L-Phenylalanine + Oxygen <=> 2-Phenylacetamide + CO2 (R00698, EC 1.11.1.21). Catalysed by catalase-peroxidase: katG (I6G56_16995).
- L-Phenylalanine <=> L-Tyrosine. Tetrahydrobiopterin + L-Phenylalanine + Oxygen <=> Dihydrobiopterin + L-Tyrosine + H2O (R01795, EC 1.14.16.1). Catalysed by phenylalanine-4-hydroxylase: I6G56_01450.
- L-Tyrosine + 3,4-Dihydroxy-L-phenylalanine <=> Dopaquinone. 3,4-Dihydroxy-L-phenylalanine + L-Tyrosine + Oxygen <=> Dopaquinone + 3,4-Dihydroxy-L-phenylalanine + H2O (R02078, EC 1.14.18.1). Catalysed by tyrosinase: I6G56_21275.
- 4-Hydroxyphenylacetaldehyde <=> 4-Hydroxyphenylacetate. 4-Hydroxyphenylacetaldehyde + NAD+ + H2O <=> 4-Hydroxyphenylacetate + NADH + H+ (R02695, EC 1.2.1.39). Catalysed by phenylacetaldehyde dehydrogenase: I6G56_01750, I6G56_23640.
- Mandelonitrile <=> Prunasin. Prunasin + H2O <=> Mandelonitrile + D-Glucose (R02558, EC 3.2.1.21). Catalysed by beta-glucosidase: I6G56_06170, I6G56_32390.
- Prunasin <=> Amygdalin. Prunasin + D-Glucose <=> Amygdalin + H2O (R02985, EC 3.2.1.21). Catalysed by beta-glucosidase: I6G56_06170, I6G56_32390.
- Quercetin <=> Isoquercitrin. Isoquercitrin + H2O <=> Quercetin + beta-D-Glucose (R13065, EC 3.2.1.21). Catalysed by beta-glucosidase: I6G56_06170, I6G56_32390.
- Feruloyl-CoA <=> 4-Hydroxy-3-methoxyphenyl-beta-hydroxypropanoyl-CoA. Feruloyl-CoA + H2O <=> 4-Hydroxy-3-methoxyphenyl-beta-hydroxypropanoyl-CoA (R05772, EC 4.1.2.61). Catalysed by feruloyl-CoA hydratase/lyase: I6G56_00150.
- 4-Hydroxy-3-methoxyphenyl-beta-hydroxypropanoyl-CoA <=> 4-Hydroxy-3-methoxy-benzaldehyde. 4-Hydroxy-3-methoxyphenyl-beta-hydroxypropanoyl-CoA <=> 4-Hydroxy-3-methoxy-benzaldehyde + Acetyl-CoA (R05773, EC 4.1.2.61). Catalysed by feruloyl-CoA hydratase/lyase: I6G56_00150.
- 4-Hydroxy-3-methoxy-benzaldehyde <=> Vanillate. 4-Hydroxy-3-methoxy-benzaldehyde + NAD+ + H2O <=> Vanillate + NADH + H+ (R05699, EC 1.2.1.67). Catalysed by vanillin dehydrogenase: I6G56_00145.
- Ferulate <=> Feruloyl-CoA. Ferulate + CoA + ATP <=> Feruloyl-CoA + Products of ATP breakdown (R05744, EC 6.2.1.34). Catalysed by trans-feruloyl-CoA synthase: I6G56_00140, I6G56_19985.
- 4-Coumaryl alcohol <=> p-Hydroxyphenyl lignin (R04007, EC 1.11.1.21). Catalysed by catalase-peroxidase: katG.
- Coniferyl alcohol <=> Guaiacyl lignin (R02596, EC 1.11.1.21). Catalysed by catalase-peroxidase: katG.
- Sinapyl alcohol <=> Syringyl lignin (R03919, EC 1.11.1.21). Catalysed by catalase-peroxidase: katG.
- Itaconate <=> Itaconyl-CoA. ATP + Itaconate + CoA <=> ADP + Orthophosphate + Itaconyl-CoA (R02404, EC 6.2.1.5). Catalysed by succinyl-CoA synthetase alpha subunit: sucD; succinyl-CoA synthetase beta subunit: sucC.
- Itaconate <=> Itaconyl-CoA. Succinyl-CoA + Itaconate <=> Succinate + Itaconyl-CoA (R02407, EC 2.8.3.-). Catalysed by itaconate CoA-transferase: I6G56_08975.
- Glycerone phosphate <=> Methylglyoxal. Glycerone phosphate <=> Methylglyoxal + Orthophosphate (R01016, EC 4.2.3.3). Catalysed by methylglyoxal synthase: I6G56_06900.
- 2-Deoxy-5-keto-D-gluconic acid 6-phosphate <=> 2-Deoxy-5-keto-D-gluconic acid. 2-Deoxy-5-keto-D-gluconic acid + ATP <=> 2-Deoxy-5-keto-D-gluconic acid 6-phosphate + ADP (R05661, EC 2.7.1.92). Catalysed by 5-dehydro-2-deoxygluconokinase: iolC (I6G56_09200).
- D-Ribulose 5-phosphate <=> D-Ribulose. ATP + D-Ribulose <=> ADP + D-Ribulose 5-phosphate (R01526, EC 2.7.1.16, 2.7.1.47). Catalysed by D-ribulokinase: I6G56_00360; ribulokinase: I6G56_10305.
- GTP <=> Guanosine 3'-diphosphate 5'-triphosphate. ATP + GTP <=> AMP + Guanosine 3'-diphosphate 5'-triphosphate (R00429, EC 2.7.6.5). Catalysed by GTP pyrophosphokinase: I6G56_09430; GTP diphosphokinase / guanosine-3',5'-bis(diphosphate) 3'-diphosphatase: I6G56_15440.
- Guanosine 3'-diphosphate 5'-triphosphate <=> Guanosine 3',5'-bis(diphosphate). Guanosine 3'-diphosphate 5'-triphosphate + H2O <=> Guanosine 3',5'-bis(diphosphate) + Orthophosphate (R03409, EC 3.6.1.11, 3.6.1.40). Catalysed by exopolyphosphatase / guanosine-5'-triphosphate,3'-diphosphate pyrophosphatase: ppx (I6G56_08575).
- Guanosine 3',5'-bis(diphosphate) <=> GDP. Guanosine 3',5'-bis(diphosphate) + H2O <=> GDP + Diphosphate (R00336, EC 3.1.7.2). Catalysed by GTP diphosphokinase / guanosine-3',5'-bis(diphosphate) 3'-diphosphatase: I6G56_15440.
- GDP <=> GTP. GTP + Pyruvate <=> GDP + Phosphoenolpyruvate (R00430, EC 2.7.1.40). Catalysed by pyruvate kinase: pyk.
- GTP <=> 3',5'-Cyclic GMP. GTP <=> 3',5'-Cyclic GMP + Diphosphate (R00434, EC 4.6.1.1). Catalysed by adenylate cyclase: I6G56_04720.
- Guanine <=> GMP. GMP + Diphosphate <=> Guanine + 5-Phospho-alpha-D-ribose 1-diphosphate (R01229, EC 2.4.2.8). Catalysed by hypoxanthine phosphoribosyltransferase: I6G56_17655.
- Xanthine <=> Xanthosine 5'-phosphate. Xanthosine 5'-phosphate + Diphosphate <=> Xanthine + 5-Phospho-alpha-D-ribose 1-diphosphate (R02142, EC 2.4.2.8). Catalysed by hypoxanthine phosphoribosyltransferase: I6G56_17655.
- Xanthosine 5'-phosphate <=> Xanthosine. Xanthosine 5'-phosphate + H2O <=> Xanthosine + Orthophosphate (R02719, EC 3.1.3.5). Catalysed by 5'/3'-nucleotidase: surE.
- dGTP <=> dGMP. dGTP + H2O <=> dGMP + Diphosphate (R01855, EC 3.6.1.-). Catalysed by XTP/dITP diphosphohydrolase: rdgB (I6G56_15465).
- Deoxyguanosine <=> dGMP. dGMP + H2O <=> Deoxyguanosine + Orthophosphate (R01968, EC 3.1.3.5). Catalysed by 5'/3'-nucleotidase: surE.
- GTP <=> dGTP. GTP + Formate <=> dGTP + CO2 + H2O (R11633, EC 1.1.98.6). Catalysed by ribonucleoside-triphosphate reductase (formate): I6G56_13985.
- Dihydrofolate <=> Folate. Dihydrofolate + NAD+ <=> Folate + NADH + H+ (R02235, EC 1.5.1.3). Catalysed by dihydrofolate reductase: I6G56_14655.
- Folate <=> Tetrahydrofolate. Tetrahydrofolate + 2 NAD+ <=> Folate + 2 NADH + 2 H+ (R00937, EC 1.5.1.3). Catalysed by dihydrofolate reductase: I6G56_14655.
- Tetrahydrofolate <=> 10-Formyltetrahydrofolate. 10-Formyltetrahydrofolate + H2O <=> Formate + Tetrahydrofolate (R00944, EC 3.5.1.10). Catalysed by formyltetrahydrofolate deformylase: purU (I6G56_04100), purU (I6G56_25240).
- Folinic acid <=> 5,10-Methenyltetrahydrofolate. ATP + Folinic acid + H+ <=> ADP + Orthophosphate + 5,10-Methenyltetrahydrofolate (R02301, EC 6.3.3.2). Catalysed by 5-formyltetrahydrofolate cyclo-ligase: I6G56_02695.
- Tetrahydrofolate <=> 10-Formyltetrahydrofolate. L-Methionyl-tRNA + 10-Formyltetrahydrofolate <=> Tetrahydrofolate + N-Formylmethionyl-tRNA (R03940, EC 2.1.2.9). Catalysed by methionyl-tRNA formyltransferase: I6G56_02140, I6G56_12220.
- Tetrahydrofolate <=> 5,10-Methenyltetrahydrofolate. 5'-Phosphoribosylglycinamide + 5,10-Methenyltetrahydrofolate + H2O <=> 5'-Phosphoribosyl-N-formylglycinamide + Tetrahydrofolate (R04326, EC 2.1.2.2). Catalysed by phosphoribosylglycinamide formyltransferase 1: I6G56_05640, purN.
- Folate <=> Tetrahydrofolate. Tetrahydrofolate + 2 NADP+ <=> Folate + 2 NADPH + 2 H+ (R00940, EC 1.5.1.3). Catalysed by dihydrofolate reductase: I6G56_14655.
- Dihydrofolate <=> Folate. Dihydrofolate + NADP+ <=> Folate + NADPH + H+ (R02236, EC 1.5.1.3). Catalysed by dihydrofolate reductase: I6G56_14655.
- L-Methionine <=> Methanethiol. O-Acetyl-L-homoserine + Methanethiol <=> L-Methionine + Acetate (R00651, EC 2.5.1.49). Catalysed by O-acetylhomoserine (thiol)-lyase: I6G56_30400.
